Citrate cycle (TCA cycle), Pyruvate metabolism, Glyoxylate and dicarboxylate metabolism, Methane metabolism, Carbon fixation in photosynthetic organisms, Carbon fixation pathways in prokaryotes in an organism or community that the file does not name
Subsystem of Automatically generated from KEGG database (eljungqvist/eciGEL), a genome-scale metabolic model of an organism or community that the file does not name. It holds 4 reactions and 2 genes.

- NAD+ + (S)-Malate + 0.0996528 prot_AKU26031.1 -> NADH + Oxaloacetate + H+ in the cytosol. (S)-malate:NAD+ oxidoreductase (EC 1.1.1.37, 1.1.1.299), encoded by IB49_05555. Included by getKEGGModelForOrganism (using HMMs)
- NADH + Oxaloacetate + H+ + 0.409534 prot_AKU26031.1 -> NAD+ + (S)-Malate in the cytosol. (S)-malate:NAD+ oxidoreductase (reversible) (EC 1.1.1.37, 1.1.1.299), encoded by IB49_05555. Included by getKEGGModelForOrganism (using HMMs)
- NAD+ + (S)-Malate + 2.69264 prot_AKU27863.1 -> NADH + Oxaloacetate + H+ in the cytosol. (S)-malate:NAD+ oxidoreductase (EC 1.1.1.37, 1.1.1.299), encoded by IB49_17385. Included by getKEGGModelForOrganism (using HMMs)
- NADH + Oxaloacetate + H+ + 0.465579 prot_AKU27863.1 -> NAD+ + (S)-Malate in the cytosol. (S)-malate:NAD+ oxidoreductase (reversible) (EC 1.1.1.37, 1.1.1.299), encoded by IB49_17385. Included by getKEGGModelForOrganism (using HMMs)

Genes: IB49_05555, IB49_17385